SRR9220300.asm1 (Gibbons-Lab/2021_microbiome_course_data): PEP-dependent transporter
Organism: an organism or community that the file does not name
3 reactions and 2 genes.
The model file names no subsystems; reactions are grouped by the subsystem or pathway that their identifiers have in BiGG, VMH, KEGG or MetaCyc, so a group may be only a fragment of its pathway.

reaction | equation | compartment | EC | gene rule | PMID
FUCpts | L-fuculose [extracellular space] + Phosphoenolpyruvate [cytosol] -> L-Fuculose 1-phosphate [cytosol] + Pyruvate [cytosol] | several | - | - | -
GLCADpts | Alpha D-glucose [extracellular space] + Phosphoenolpyruvate [cytosol] -> Alpha-D-glucose 6 phosphate [cytosol] + Pyruvate [cytosol] | several | - | k141_22_53 | -
D-sorbitol transport via PEP:Pyr PTS | Phosphoenolpyruvate [cytosol] + D-Sorbitol [extracellular space] -> Pyruvate [cytosol] + D-Sorbitol 6-phosphate [cytosol] | several | - | k141_72_10 | -